One subsystem of acetateaerobicNH4 (SBRG/MetPath), a genome-scale metabolic model of Escherichia coli str. K-12 substr. MG1655: 16 reactions and 15 genes.

1. Dihydroxy-acid dehydratase (2,3-dihydroxy-3-methylbutanoate), EC 4.2.1.9
   (R)-2,3-Dihydroxy-3-methylbutanoate => 3-Methyl-2-oxobutanoate + H2O  (cytosol)
   Genes: ilvD

2. 2-isopropylmalate synthase, EC 2.3.3.13
   3-Methyl-2-oxobutanoate + Acetyl-CoA + H2O => 3-Carboxy-3-hydroxy-4-methylpentanoate + CoA + H+  (cytosol)
   Genes: leuA

3. 2-isopropylmalate hydratase, EC 4.2.1.33
   2-Isopropylmaleate + H2O <=> 3-Carboxy-3-hydroxy-4-methylpentanoate  (cytosol)
   Genes: leuD and leuC

4. Valine transaminase, EC 2.6.1.42, 2.6.1.6
   2-Oxoglutarate + L-Valine <=> 3-Methyl-2-oxobutanoate + L-Glutamate  (cytosol)
   Genes: ilvE

5. Valine-pyruvate aminotransferase, EC 2.6.1.66
   3-Methyl-2-oxobutanoate + L-Alanine <=> Pyruvate + L-Valine  (cytosol)
   Genes: avtA

6. 2-aceto-2-hydroxybutanoate synthase, EC 2.2.1.6
   2-Oxobutanoate + H+ + Pyruvate => (S)-2-Aceto-2-hydroxybutanoate + CO2  (cytosol)
   Genes: (ilvN and ilvB) or (ilvI and ilvH)

7. Ketol-acid reductoisomerase (2-Acetolactate), EC 1.1.1.86
   (S)-2-Aceto-2-hydroxybutanoate + H+ + NADPH <=> (R)-2,3-Dihydroxy-3-methylpentanoate + NADP+  (cytosol)
   Genes: ilvC

8. Dihydroxy-acid dehydratase (2,3-dihydroxy-3-methylpentanoate), EC 4.2.1.9
   (R)-2,3-Dihydroxy-3-methylpentanoate => (S)-3-Methyl-2-oxopentanoate + H2O  (cytosol)
   Genes: ilvD

9. Isoleucine transaminase, EC 2.6.1.42
   2-Oxoglutarate + L-Isoleucine <=> (S)-3-Methyl-2-oxopentanoate + L-Glutamate  (cytosol)
   Genes: ilvE

10. Leucine transaminase (irreversible), EC 2.6.1.42, 2.6.1.6, 2.6.1.67
   4-Methyl-2-oxopentanoate + L-Glutamate => 2-Oxoglutarate + L-Leucine  (cytosol)
   Genes: ilvE or tyrB

11. Acetolactate synthase, EC 2.2.1.6
   H+ + 2 Pyruvate => (S)-2-Acetolactate + CO2  (cytosol)
   Genes: (ilvN and ilvB) or (ilvI and ilvH)

12. Ketol-acid reductoisomerase (2,3-dihydroxy-3-methylbutanoate), EC 1.1.1.383, 1.1.1.86
   (R)-2,3-Dihydroxy-3-methylbutanoate + NADP+ <=> (S)-2-Acetolactate + H+ + NADPH  (cytosol)
   Genes: ilvC

13. 3-isopropylmalate dehydrogenase, EC 1.1.1.85
   3-Carboxy-2-hydroxy-4-methylpentanoate + NAD+ => 3-Carboxy-4-methyl-2-oxopentanoate + H+ + NADH  (cytosol)
   Genes: leuB

14. 2-Oxo-4-methyl-3-carboxypentanoate decarboxylation, EC 1.1.1.85
   3-Carboxy-4-methyl-2-oxopentanoate + H+ => 4-Methyl-2-oxopentanoate + CO2  (cytosol)
   Genes: none (spontaneous)

15. 3-isopropylmalate dehydratase, EC 4.2.1.33
   3-Carboxy-2-hydroxy-4-methylpentanoate <=> 2-Isopropylmaleate + H2O  (cytosol)
   Genes: leuD and leuC

16. L-threonine deaminase, EC 4.3.1.19
   L-Threonine => 2-Oxobutanoate + Ammonium  (cytosol)
   Genes: tdcB or ilvA

Genes: ilvN, ilvB, ilvI, ilvH, ilvD, ilvE, leuB, leuD, leuC, leuA, ilvC, tyrB, tdcB, ilvA, avtA

Subsystem: Valine, Leucine, and Isoleucine Metabolism